CL_bin_11_pep (JianfengLiu1/Biohydrogen_GEMs_iMeta): Alanine and Aspartate Metabolism
Organism: an organism or community that the file does not name
7 reactions and 7 genes.
The model file names no subsystems; reactions are grouped by the subsystem or pathway that their identifiers have in BiGG, VMH, KEGG or MetaCyc, so a group may be only a fragment of its pathway.

1. Alanine racemase, EC 5.1.1.1
   L-Alanine <-> D-Alanine  (cytosol)
   Genes: CL_bin_11_GM000099 or CL_bin_11_GM001878

2. L-alanine transaminase, EC 2.6.1.2
   2-Oxoglutarate + L-Alanine <-> L-Glutamate + Pyruvate  (cytosol)
   Genes: CL_bin_11_GM002153

3. Aspartate transaminase, EC 2.6.1.1
   2-Oxoglutarate + L-Aspartate <-> L-Glutamate + Oxaloacetate  (cytosol)
   Genes: CL_bin_11_GM001880

4. E L-alanine-alpha-keto acid aminotransferase, EC 2.6.1.12
   L-Alanine + Oxaloacetate <-> L-Aspartate + Pyruvate  (cytosol)
   Genes: CL_bin_11_GM001021

5. Asparagine synthase (glutamine-hydrolysing), EC 6.3.5.4
   L-Aspartate + ATP + L-Glutamine + H2O -> AMP + L-Asparagine + L-Glutamate + H+ + Diphosphate  (cytosol)
   Genes: CL_bin_11_GM000498

6. L-asparaginase, EC 3.5.1.1, 3.5.1.38, 3.5.5.4
   L-Asparagine + H2O -> L-Aspartate + Ammonium  (cytosol)
   Genes: CL_bin_11_GM000498

7. L-aspartate oxidase, EC 1.4.3.16, 1.4.3.2
   L-Aspartate + H2O + O2 -> Hydrogen peroxide + Ammonium + Oxaloacetate  (cytosol)
   Genes: CL_bin_11_GM001766

Genes: CL_bin_11_GM000099, CL_bin_11_GM001878, CL_bin_11_GM002153, CL_bin_11_GM000498, CL_bin_11_GM001766, CL_bin_11_GM001880, CL_bin_11_GM001021